One subsystem of YT_bin_39_pep (JianfengLiu1/Biohydrogen_GEMs_iMeta), a genome-scale metabolic model of an organism or community that the file does not name: 17 reactions and 7 genes.
The model file names no subsystems; reactions are grouped by the subsystem or pathway that their identifiers have in BiGG, VMH, KEGG or MetaCyc, so a group may be only a fragment of its pathway.

- H2O + Two disacharide linked murein units, pentapeptide crosslinked tetrapeptide (A2pm->D-ala) (middle of chain) → Two linked disacharide pentapeptide and tetrapeptide murein units (uncrosslinked, middle of chain) in the periplasm. Murein D,D-endopeptidase (murein5px4p) (periplasm), encoded by YT_bin_39_GM000864.
- H2O + Three disacharide linked murein units (tetrapeptide crosslinked tetrapeptide (A2pm->D-ala) & tetrapeptide corsslinked tetrapeptide (A2pm->D-ala)) (middle of chain) → Three disacharide linked murein units (tetrapeptide crosslinked tetrapeptide (A2pm->D-ala), one uncrosslinked tetrapaptide) (middle of chain) in the periplasm. Murein D,D-endopeptidase (murein4px4px4p) (periplasm), encoded by YT_bin_39_GM000864.
- Three disacharide linked murein units (tetrapeptide crosslinked tetrapeptide (A2pm->D-ala), one uncrosslinked tetrapaptide) (middle of chain) → N-Acetyl-D-glucosamine(anhydrous)N-Acetylmuramyl-tetrapeptide + Two disacharide linked murein units, tetrapeptide corsslinked tetrapeptide (A2pm->D-ala) (middle of chain) in the periplasm. Murein lytic transglycosylase (murein4px4p4p) (periplasm), encoded by YT_bin_39_GM001131.
- N-Acetyl-D-glucosamine(anhydrous)N-Acetylmuramyl-tetrapeptide + H2O → D-Alanine + N-Acetyl-D-glucosamine(anhydrous)N-Acetylmuramyl-tripeptide in the periplasm. N-Acetyl-D-glucosamine(anhydrous)N-Acetylmuramyl-tetrapeptide L,D-carboxypeptidase (periplasmic), no gene assigned.
- N-Acetyl-D-glucosamine(anhydrous)N-Acetylmuramyl-tripeptide + H2O → L-alanine-D-glutamate-meso-2,6-diaminoheptanedioate + N-Acetyl-D-glucosamine(anhydrous)N-Acetylmuramic acid in the periplasm. N-Acetyl-D-glucosamine(anhydrous)N-Acetylmuramyl-tripeptide amidase (periplasm), no gene assigned.
- L-alanine-D-glutamate-meso-2,6-diaminoheptanedioate [periplasm] + ATP [cytosol] + H2O [cytosol] → L-alanine-D-glutamate-meso-2,6-diaminoheptanedioate [cytosol] + ADP [cytosol] + H+ [cytosol] + Phosphate [cytosol]. Tripeptide (LalaDgluMdap) transport via ABC system (periplasm), encoded by YT_bin_39_GM000932 or (YT_bin_39_GM000932 and YT_bin_39_GM001398).
- L-alanine-D-glutamate-meso-2,6-diaminoheptanedioate + ATP + UDP-N-acetylmuramate → ADP + H+ + Phosphate + UDP-N-acetylmuramoyl-L-alanyl-D-gamma-glutamyl-meso-2,6-diaminopimelate in the cytosol. UDP-N-acetylmuramate:L-alanyl-gamma-D-glutamyl-meso-diaminopimelate ligase, no gene assigned.
- N-Acetyl-D-glucosamine(anhydrous)N-Acetylmuramic acid [periplasm] + H+ [periplasm] → N-Acetyl-D-glucosamine(anhydrous)N-Acetylmuramic acid [cytosol] + H+ [cytosol]. GlcNAc-anhMurNAc transport in via proton symport (periplasm), no gene assigned.
- N-Acetyl-D-glucosamine(anhydrous)N-Acetylmuramic acid + H2O → N-Acetyl-D-glucosamine + 1,6-anhydrous-N-Acetylmuramate in the cytosol. N-Acetyl-D-glucosamine(anhydrous)N-Acetylmuramyl beta -1,4-N-acetylglucosaminidase, no gene assigned.
- N-Acetyl-D-glucosamine + ATP → N-Acetyl-D-glucosamine 6-phosphate + ADP + H+ in the cytosol. N-acetylglucosamine kinase (EC 2.7.1.59), no gene assigned.
- 1,6-anhydrous-N-Acetylmuramate + ATP + H2O → N-acetylmuramate 6-phosphate + ADP + H+ in the cytosol. 1,6-anhydrous-N-Acetylmuramate kinase, no gene assigned.
- H2O + Two disacharide linked murein units, tetrapeptide corsslinked tetrapeptide (A2pm->D-ala) (middle of chain) → Two linked disacharide tetrapeptide murein units (uncrosslinked, middle of chain) in the periplasm. Murein D,D-endopeptidase (murein4px4p) (periplasm), encoded by YT_bin_39_GM000864.
- Two linked disacharide tetrapeptide murein units (uncrosslinked, middle of chain) → 2 N-Acetyl-D-glucosamine(anhydrous)N-Acetylmuramyl-tetrapeptide in the periplasm. Murein lytic transglycosylase (murein4p4p) (periplasm), encoded by YT_bin_39_GM001131.
- H2O + Two disacharide linked murein units, tripeptide crosslinked tripeptide (A2pm->A2pm) (middle of chain) → Two linked disacharide tripeptide murein units (uncrosslinked, middle of chain) in the periplasm. Murein L,D-endopeptidase (murein3px3p) (periplasm), encoded by YT_bin_39_GM000029 or YT_bin_39_GM000192 or YT_bin_39_GM000981.
- Two linked disacharide tripeptide murein units (uncrosslinked, middle of chain) → 2 N-Acetyl-D-glucosamine(anhydrous)N-Acetylmuramyl-tripeptide in the periplasm. Murein lytic transglycosylase (murein3p3p) (periplasm), encoded by YT_bin_39_GM001131.
- H2O + Two disacharide linked murein units, pentapeptide corsslinked tripeptide (A2pm->A2pm) (middle of chain) → Two linked disacharide pentapeptide and tripeptide murein units (uncrosslinked, middle of chain) in the periplasm. Murein L,D-endopeptidase (murein5px3p) (periplasm), encoded by YT_bin_39_GM000029 or YT_bin_39_GM000192 or YT_bin_39_GM000981.
- Two linked disacharide tetrapeptide and tripeptide murein units (uncrosslinked, middle of chain) → N-Acetyl-D-glucosamine(anhydrous)N-Acetylmuramyl-tripeptide + N-Acetyl-D-glucosamine(anhydrous)N-Acetylmuramyl-tetrapeptide in the periplasm. Murein lytic transglycosylase (murein4p3p) (periplasm), encoded by YT_bin_39_GM001131.

Genes: YT_bin_39_GM000932, YT_bin_39_GM001398, YT_bin_39_GM000864, YT_bin_39_GM000029, YT_bin_39_GM000192, YT_bin_39_GM000981, YT_bin_39_GM001131

Subsystem: Murein Recycling